One subsystem of 160422_test (tlawrence3/Tasmanian-Devil), a genome-scale metabolic model of Saccharomyces cerevisiae S288C: 7 reactions and 5 genes.
The model file names no subsystems; reactions are grouped by the subsystem or pathway that their identifiers have in BiGG, VMH, KEGG or MetaCyc, so a group may be only a fragment of its pathway.

1. Hydroxymethylglutaryl CoA reductase, EC 1.1.1.34
   Coenzyme_A + R Mevalonate + 2 NADP+ <-> 2 H + Hydroxymethylglutaryl_CoA + 2 Nicotinamide adenine dinucleotide phosphate reduced  (cytosol)
   Genes: HMG2 [YLR450W] or HMG1 [YML075C]

2. Mevalonate kinase  atp, EC 2.7.1.36
   ATP + R Mevalonate -> R 5 Phosphomevalonate + ADP + H  (cytosol)
   Genes: ERG12 [YMR208W]

3. Phosphomevalonate kinase, EC 2.7.4.2
   R 5 Phosphomevalonate + ATP -> R 5 Diphosphomevalonate + ADP  (cytosol)
   Genes: ERG8 [YMR220W]

4. Diphosphomevalonate decarboxylase, EC 4.1.1.33
   R 5 Diphosphomevalonate + ATP -> ADP + CO2 + Isopentenyl_diphosphate + Phosphate  (cytosol)
   Genes: MVD1 [YNR043W]

5. Mevalonate kinase  ctp, EC 2.7.1.36
   CTP + R Mevalonate -> R 5 Phosphomevalonate + CDP + H  (cytosol)
   Genes: ERG12 [YMR208W]

6. Mevalonate kinase  gtp, EC 2.7.1.36
   GTP + R Mevalonate -> R 5 Phosphomevalonate + GDP + H  (cytosol)
   Genes: ERG12 [YMR208W]

7. Mevalonate kinase  utp, EC 2.7.1.36
   R Mevalonate + UTP -> R 5 Phosphomevalonate + H + UDP  (cytosol)
   Genes: ERG12 [YMR208W]

Subsystem: Sterol Biosynthesis